KBase model GCF_000317935.1: Peptidoglycan biosynthesis
Organism: Bordetella parapertussis Bpp5
7 reactions and 4 genes.
The model file names no subsystems; reactions are grouped by the subsystem or pathway that their identifiers have in BiGG, VMH, KEGG or MetaCyc, so a group may be only a fragment of its pathway.

1. Undecaprenyl-diphosphate phosphohydrolase (rxn03901_c0), EC 3.6.1.27
   H2O + Bactoprenyl diphosphate → Phosphate + 2 H+ + Undecaprenylphosphate  (cytosol)
   Genes: BN117_1434
   KEGG R05627

2. UDPMurAc(oyl-L-Ala-D-gamma-Glu-L-Lys-D-Ala-D-Ala):undecaprenyl-phosphate phospho-N-acetylmuramoyl-pentapeptide-transferase (rxn03903_c0), EC 2.7.8.13
   Undecaprenylphosphate + UDPMurAc(oyl-L-Ala-D-gamma-Glu-L-Lys-D-Ala-D-Ala) ⇌ UMP + MurAc(oyl-L-Ala-D-gamma-Glu-L-Lys-D-Ala-D-Ala)-diphospho- undecaprenol  (cytosol)
   Genes: BN117_0929
   KEGG R05629

3. UDP-N-acetylmuramoyl-L-alanyl-gamma-D-glutamyl-meso-2,6-diaminopimeloyl-D-alanyl-D-alanine:undecaprenyl-phosphate phospho-N-acetylmuramoyl-pentapeptide-transferase (rxn03904_c0), EC 2.7.8.13
   Undecaprenylphosphate + UDP-N-acetylmuramoyl-L-alanyl-D-glutamyl-6-carboxy-L-lysyl-D-alanyl- D-alanine ⇌ UMP + Undecaprenyl-diphospho-N-acetylmuramoyl-L-alanyl-D-glutamyl-meso-2-6-diaminopimeloyl-D-alanyl-D-alanine  (cytosol)
   Genes: BN117_0929
   KEGG R05630

4. UDP-N-acetyl-D-glucosamine:undecaprenyl-diphospho-N-acetylmuramoyl-L-alanyl-gamma-D-glutamyl-meso-2,6-diaminopimeloyl-D-alanyl-D-alanine 4-beta-N-acetylglucosaminlytransferase (rxn03408_c0), EC 2.4.1.227
   UDP-N-acetylglucosamine + Undecaprenyl-diphospho-N-acetylmuramoyl-L-alanyl-D-glutamyl-meso-2-6-diaminopimeloyl-D-alanyl-D-alanine ⇌ UDP + Undecaprenyl-diphospho-N-acetylmuramoyl--N-acetylglucosamine-L-ala-D-glu-meso-2-6-diaminopimeloyl-D-ala-D-ala  (cytosol)
   Genes: BN117_0932
   KEGG R05032

5. Undecaprenyl-diphospho-N-acetylmuramoyl-(N-acetylglucosamine)- (rxn03409_c0), EC 6.3.1.2
   ATP + NH3 + Undecaprenyl-diphospho-N-acetylmuramoyl--N-acetylglucosamine-L-ala-D-glu-meso-2-6-diaminopimeloyl-D-ala-D-ala → ADP + Phosphate + H+ + Undecaprenyl-diphospho-N-acetylmuramoyl-(N-acetylglucosamine)-L-alanyl-D-glutaminyl-meso-2,6-diaminopimeloyl-D-alanyl-D-alanine  (cytosol)
   Genes: BN117_2689

6. UDP-N-acetyl-D-glucosamine:N-acetyl-alpha-D-muramyl(oyl-L-Ala-gamma-D-Glu-L-Lys-D-Ala-D-Ala)-diphosphoundecaprenol 4-beta-N-acetylglucosaminlytransferase (rxn03933_c0), EC 2.4.1.227
   UDP-N-acetylglucosamine + MurAc(oyl-L-Ala-D-gamma-Glu-L-Lys-D-Ala-D-Ala)-diphospho- undecaprenol ⇌ UDP + Undecaprenyl-diphospho-N-acetylmuramoyl-(N-acetylglucosamine)-L-alanyl-gamma-D-glutamyl-L-lysyl-D-alanyl-D-alanine  (cytosol)
   Genes: BN117_0932
   KEGG R05662

7. Undecaprenyl-diphospho-N-acetylmuramoyl-(N-acetylglucosamine)-L-alanyl-gamma-D-glutamyl-L-lysyl-D-alanyl-D-alanine:ammonia ligase (ADP-forming) (rxn03407_c0), EC 6.3.5.-
   ATP + NH3 + Undecaprenyl-diphospho-N-acetylmuramoyl-(N-acetylglucosamine)-L-alanyl-gamma-D-glutamyl-L-lysyl-D-alanyl-D-alanine → ADP + Phosphate + H+ + Undecaprenyl-diphospho-N-acetylmuramoyl-(N-acetylglucosamine)-L-alanyl-D-isoglutaminyl-L-lysyl-D-alanyl-D-alanine  (cytosol)
   Genes: BN117_2689
   KEGG R05030

Genes: BN117_0932, BN117_0929, BN117_2689, BN117_1434